iBsu1147_modify-checkpoint (tibbdc/ecBSU1): Urea cycle/amino group metabolism
Organism: Bacillus subtilis subsp. subtilis str. 168
5 reactions and 6 genes.
The model file names no subsystems; reactions are grouped by the subsystem or pathway that their identifiers have in BiGG, VMH, KEGG or MetaCyc, so a group may be only a fragment of its pathway.

1. Glutamate 5-kinase (EC 2.7.2.11)
   ATP + L-Glutamate + H+ => ADP + L-Glutamyl 5-phosphate  (cytosol)
   Genes: proB [BSU13120] or proJ [BSU18470]

2. Arginase (EC 3.5.3.1)
   L-Arginine + H2O <=> L-Ornithine + Urea  (cytosol)
   Genes: argI [BSU40320]

3. Ornithine carbamoyltransferase (EC 2.1.3.3)
   Carbamoyl phosphate + L-Ornithine => L-Citrulline + 2 H+ + Orthophosphate  (cytosol)
   Genes: argF [BSU11250]

4. Spermidine synthase (EC 2.5.1.16)
   S-Adenosylmethioninamine + Spermidine <=> 5'-Methylthioadenosine + H+ + Spermine  (cytosol)
   Genes: speE [BSU37500]

5. N-acetyl-gamma-glutamyl-phosphate reductase (EC 1.2.1.38)
   N-Acetyl-L-glutamate 5-phosphate + NADPH => N-Acetyl-L-glutamate 5-semialdehyde + NADP+ + Orthophosphate  (cytosol)
   Genes: argC [BSU11190]